Glycine, serine and threonine metabolism in Roseburia sp. CAG:182
Subsystem of 1262942.0 (lanl/friendlyNets), a genome-scale metabolic model of Roseburia sp. CAG:182. It holds 17 reactions and 18 genes.
The model file names no subsystems; reactions are grouped by the subsystem or pathway that their identifiers have in BiGG, VMH, KEGG or MetaCyc, so a group may be only a fragment of its pathway.

1. ATP:L-aspartate 4-phosphotransferase (rxn00337_c0), EC 2.7.2.4
   ATP + L-Aspartate <-> 4-Phospho-L-aspartate + ADP  (cytosol)
   Genes: CDF42812.1

2. L-Aspartate-4-semialdehyde:NADP+ oxidoreductase (phosphorylating) (rxn01643_c0), EC 1.2.1.11
   NADPH + H+ + 4-Phospho-L-aspartate -> NADP + Phosphate + L-Aspartate4-semialdehyde  (cytosol)
   Genes: CDF41713.1

3. L-Homoserine:NAD+ oxidoreductase (rxn01301_c0), EC 1.1.1.3
   L-Homoserine + NAD <-> NADH + H+ + L-Aspartate4-semialdehyde  (cytosol)
   Genes: CDF43887.1

4. L-Homoserine:NADP+ oxidoreductase (rxn01302_c0), EC 1.1.1.3
   NADP + L-Homoserine <-> NADPH + H+ + L-Aspartate4-semialdehyde  (cytosol)
   Genes: CDF43887.1

5. ATP:(R)-glycerate 3-phosphotransferase (rxn01102_c0), EC 2.7.1.31
   Glycerate + ATP -> 3-Phosphoglycerate + ADP + H+  (cytosol)
   Genes: CDF41755.1

6. 3-Phospho-D-glycerate:NAD+ 2-oxidoreductase (rxn01101_c0), EC 1.1.1.95
   NAD + 3-Phosphoglycerate <-> 3-Phosphonooxypyruvate + NADH + H+  (cytosol)
   Genes: CDF43868.1 or CDF42500.1 or CDF41554.1 or CDF42897.1 or CDF41651.1

7. 3-Phosphoserine:2-oxoglutarate aminotransferase (rxn02914_c0), EC 2.6.1.52
   phosphoserine + 2-Oxoglutarate <-> L-Glutamate + 3-Phosphonooxypyruvate  (cytosol)
   Genes: CDF43869.1

8. ATP:L-homoserine O-phosphotransferase (rxn01300_c0), EC 2.7.1.39
   ATP + L-Homoserine -> O-Phospho-L-homoserine + ADP + H+  (cytosol)
   Genes: CDF42861.1

9. O-phospho-L-homoserine phosphate-lyase (adding water;L-threonine-forming) (rxn01069_c0), EC 4.2.3.1, 4.2.99.2
   H2O + O-Phospho-L-homoserine -> Phosphate + L-Threonine  (cytosol)
   Genes: CDF43084.1

10. L-threonine ammonia-lyase (2-oxobutanoate-forming) (rxn00737_c0), EC 4.3.1.19
   L-Threonine -> 2-Oxobutyrate + NH3  (cytosol)
   Genes: CDF42311.1

11. L-threonine acetaldehyde-lyase (glycine-forming) (rxn00541_c0), EC 4.1.2.5
   L-Threonine <-> Glycine + Acetaldehyde  (cytosol)
   Genes: CDF42282.1

12. 5,10-Methylenetetrahydrofolate:glycine hydroxymethyltransferase (rxn00692_c0), EC 2.1.2.1
   H2O + Glycine + 5-10-Methylenetetrahydrofolate <-> Tetrahydrofolate + L-Serine  (cytosol)
   Genes: CDF41776.1

13. L-serine ammonia-lyase (rxn00165_c0), EC 4.2.1.13, 4.3.1.17, 4.3.1.19
   L-Serine -> NH3 + Pyruvate  (cytosol)
   Genes: CDF42089.1 or CDF42311.1

14. L-serine hydro-lyase [adding 1-C-(indol-3-yl)glycerol 3-phosphate; L-tryptophan and glyceraldehyde-3-phosphate-forming] (rxn01964_c0), EC 4.2.1.20
   L-Serine + Indoleglycerol phosphate -> H2O + L-Tryptophan + Glyceraldehyde3-phosphate  (cytosol)
   Genes: CDF43331.1 and CDF43330.1

15. L-serine hydro-lyase (adding homocysteine; L-cystathionine-forming) (rxn15167_c0), EC 4.2.1.22
   L-Serine + Homocysteine -> H2O + (2R)-2-azaniumyl-4-{[(2R)-2-azaniumyl-2-carboxylatoethyl]sulfanyl}butanoate  (cytosol)

16. L-Allothreonine acetaldehyde-lyase (rxn04142_c0), EC 4.1.2.48, 4.1.2.49, 4.1.2.5
   L-Allothreonine <-> Glycine + Acetaldehyde  (cytosol)
   Genes: CDF42282.1

17. Succinyl-CoA:glycine C-succinyl-transferase(decarboxylating) (rxn00599_c0), EC 2.3.1.37
   Glycine + H+ + Succinyl-CoA -> CoA + CO2 + 5-Aminolevulinate  (cytosol)